One subsystem of AGORA2 Salmonella enterica subsp enterica serovar Agona str SL483, a genome-scale metabolic model of Salmonella enterica subsp enterica serovar Agona str SL483, version 2.01: 5 reactions and 6 genes.

1. Dimethylallyltranstransferase, EC 2.5.1.1
   Dimethylallyl diphosphate + Isopentenyl diphosphate -> Geranyl diphosphate + Diphosphate  (cytosol)
   Genes: unknown gene and (WP_000348074.1 or SEAG_RS02415) and unknown gene and (WP_001047354.1 or SEAG_RS16705)

2. Geranyltranstransferase, EC 2.5.1.10
   Geranyl diphosphate + Isopentenyl diphosphate -> Farnesyl diphosphate + Diphosphate  (cytosol)
   Genes: ((WP_001047354.1 or SEAG_RS16705) and unknown genes and (SEAG_RS02415 or WP_000348074.1)) or (SEAG_RS02415 or WP_000348074.1)

3. Farnesyltranstransferase, EC 2.5.1.29
   Farnesyl diphosphate + Isopentenyl diphosphate -> 2-trans,6-trans,10-trans-geranylgeranyl diphosphate(3-) + Diphosphate  (cytosol)
   Genes: SEAG_RS16705 or WP_001047354.1

4. Farnesyltranstransferase (Trans, Trans, Cis-Geranylgeranyl Diphosphate-Generating), EC 2.5.1.-
   Farnesyl diphosphate + Isopentenyl diphosphate -> Diphosphate + trans,trans,cis-Geranylgeranyl diphosphate  (cytosol)
   Genes: SEAG_RS01485

5. Squalene epoxidase (nad[c])
   H+ + NADH + O2 + squalene -> (S)-2,3-epoxysqualene + H2O + NAD+  (cytosol)
   Genes: WP_000826828.1

Genes: WP_000348074.1, SEAG_RS02415, WP_001047354.1, SEAG_RS16705, SEAG_RS01485, WP_000826828.1

Subsystem: Cholesterol metabolism